997873.77 (emmamglass/PATHGENN): Exchange and demand reactions
Organism: Bacteroides caccae CL03T12C61
50 reactions.

Boundary reactions, extracellular, both ways: BIOT; Citrulline; PAN; Ca2+; Riboflavin; L-Leucine; Folate; Guanosine; Na+; Fe2+; Phosphate; Pyridoxol; Co2+; K+; Thiamin; L-Phenylalanine; L-Tyrosine; L-Tryptophan; D-Fructose; Adenosine; Tetrathionate; L-Methionine; Cl-; Mg; Deoxycytidine; L-Valine; Citrate; Oxaloacetate; Mn2+; H+; D-glucose-6-phosphate; H2O; Sulfite; methymenaquinol 7; L-Alanine; L-Arginine; L-Asparagine; L-Aspartate; L-Cysteine; L-Glutamine; L-Glutamate; Glycine; L-Histidine; L-Isoleucine; L-Lysine; L-Proline; L-Serine; L-Threonine; D-Glucose.
Boundary reactions, cytosol, leaves the system: Biomass.